A KEGG organism pathway
Organism: Pseudomonas sp. NBB (Prokaryotes > Bacteria > other Gammaproteobacteria > Pseudomonas)
The steps and any description are KEGG's general ones. This genome's genes are matched to them by orthology.
Only part of this genome's gene assignments is listed here.

[Reaction sequence 1 (genes listed for only part of it)]
(1) L-Aspartate => Iminoaspartate. Reaction R00481 or R07410 or R07407.
(2) Iminoaspartate => Quinolinate. Quinolinate + 2 H2O + Orthophosphate <=> Iminoaspartate + Glycerone phosphate (R04292, EC 2.5.1.72). Catalysed by quinolinate synthase: nadA (NY023_20920).
(3) Quinolinate => Nicotinate D-ribonucleotide. Reaction R03348.
(4) Nicotinate D-ribonucleotide <=> Deamino-NAD+. ATP + Nicotinate D-ribonucleotide <=> Diphosphate + Deamino-NAD+ (R03005, EC 2.7.7.18). Catalysed by nicotinate-nucleotide adenylyltransferase: nadD (NY023_24390).
(5) Deamino-NAD+ => NAD+. ATP + Deamino-NAD+ + Ammonia <=> AMP + Diphosphate + NAD+ (R00189, EC 6.3.1.5). Catalysed by NAD+ synthase: nadE (NY023_24695).

[Further reactions]
  Nicotinate D-ribonucleotide <=> Nicotinate. Nicotinate D-ribonucleotide + Diphosphate + ADP + Orthophosphate <=> Nicotinate + 5-Phospho-alpha-D-ribose 1-diphosphate + ATP + H2O + H+ (R01724, EC 6.3.4.21). Catalysed by nicotinate phosphoribosyltransferase: pncB (NY023_16515), pncB (NY023_24690).
  Nicotinate D-ribonucleotide => Nicotinate D-ribonucleoside. Nicotinate D-ribonucleotide + H2O <=> Nicotinate D-ribonucleoside + Orthophosphate (R03346, EC 3.1.3.5). Catalysed by 5'/3'-nucleotidase: surE (NY023_06235).
  Deamino-NAD+ => Nicotinate D-ribonucleotide. Deamino-NAD+ + H2O <=> AMP + Nicotinate D-ribonucleotide (R03004, EC 3.6.1.22, 3.6.1.9). Catalysed by NAD+ diphosphatase: nudC (NY023_18060); nucleoside triphosphate diphosphatase: mazG (NY023_06760).
  NAD+ => Nicotinamide D-ribonucleotide. NAD+ + H2O <=> AMP + Nicotinamide D-ribonucleotide (R00103, EC 3.6.1.22, 3.6.1.9). Catalysed by NAD+ diphosphatase: nudC; nucleoside triphosphate diphosphatase: mazG.
  Nicotinamide D-ribonucleotide <=> NAD+. ATP + Nicotinamide D-ribonucleotide <=> Diphosphate + NAD+ (R00137, EC 2.7.7.18). Catalysed by nicotinate-nucleotide adenylyltransferase: nadD.
  Nicotinamide D-ribonucleotide => Nicotinamide-beta-riboside. Nicotinamide D-ribonucleotide + H2O <=> Nicotinamide-beta-riboside + Orthophosphate (R02323, EC 3.1.3.5). Catalysed by 5'/3'-nucleotidase: surE.

The pathway described above: Nicotinate and nicotinamide metabolism - Pseudomonas sp. NBB
KEGG pathway psnd00760
Class: Metabolism > Metabolism of cofactors and vitamins
